One subsystem of S1SBMLmodel (Benjamin-Reyes-S/MitoCore-curation-workflow), a genome-scale metabolic model of Homo sapiens: 5 reactions and 22 genes.

1. ALATA L L-Alanine + 2-Oxoglutarate --> Pyruvate + L-Glutamate, EC 2.6.1.2, 2.6.1.1, 2.6.1.5
   2-Oxoglutarate + L-Alanine <-> Pyruvate + L-Glutamate  (cytosol)
   Genes: GPT

2. NDPK1 ATP + GDP --> ADP + GTP, EC 2.7.4.6
   ATP + GDP <-> ADP + GTP  (cytosol)
   Genes: NME1-NME2 or NME3 or NME6 or NME7 or CMPK1 or AK1 or AK4 or AK5 or AK7 or AK8 or AK9 or NME4 or NME1 or NME2

3. FUM Fumarate + H2O --> (S)-Malate, EC 4.2.1.2
   H2O + Fumarate <-> (S)-Malate  (cytosol)
   Genes: FH

4. ME2 (S)-Malate + NADP+ --> Pyruvate + CO2 + NADPH + H+, EC 1.1.1.40, 1.1.1.38, 1.1.1.39, 1.1.1.42
   NADP + (S)-Malate -> NADPH + Pyruvate + CO2  (cytosol)
   Genes: ME1 or RWDD2A

5. ADK1 ATP + AMP --> 2 ADP, EC 2.7.4.3, 2.7.4.10, 2.7.4.4, 2.7.4.8
   ATP + AMP <-> 2 ADP  (cytosol)
   Genes: AK1 or AK2 or AK6 or AK7 or AK3 or AK5 or AK9 or AK4 or AK8 or TAF9

Genes: ME1, RWDD2A, GPT, NME1-NME2, NME3, NME6, NME7, CMPK1, AK1, AK4, AK5, AK7, AK8, AK9, NME4, NME1, NME2, FH, AK2, AK6, AK3, TAF9

Subsystem: Cytosolic misc